# Carbon metabolism - Paraconexibacter antarcticus
KEGG pathway parn01200
Organism: Paraconexibacter antarcticus (Prokaryotes > Bacteria > Actinomycetota > Paraconexibacter)
Genes are placed on KEGG's reference pathway by orthology. The organism may not use every step.
Class: Pathway map

[Pentose phosphate pathway (Pentose phosphate cycle) (module M00004, complete in this genome)]
1. beta-D-Glucose 6-phosphate => D-Glucono-1,5-lactone 6-phosphate. beta-D-Glucose 6-phosphate + NADP+ <=> D-Glucono-1,5-lactone 6-phosphate + NADPH + H+ (R02736, EC 1.1.1.363, 1.1.1.49). Catalysed by glucose-6-phosphate 1-dehydrogenase: zwf (NBH00_09530). Alternatively: beta-D-Glucose 6-phosphate + NAD+ <=> D-Glucono-1,5-lactone 6-phosphate + NADH + H+ (R10907, EC 1.1.1.363). Catalysed by glucose-6-phosphate 1-dehydrogenase: zwf.
2. D-Glucono-1,5-lactone 6-phosphate => 6-Phospho-D-gluconate. D-Glucono-1,5-lactone 6-phosphate + H2O <=> 6-Phospho-D-gluconate (R02035, EC 3.1.1.31). Catalysed by 6-phosphogluconolactonase: pgl (NBH00_09450).
3. 6-Phospho-D-gluconate => D-Ribulose 5-phosphate. 6-Phospho-D-gluconate + NADP+ <=> D-Ribulose 5-phosphate + CO2 + NADPH + H+ (R01528, EC 1.1.1.44). Catalysed by 6-phosphogluconate dehydrogenase: gnd (NBH00_09535). Alternatively: 6-Phospho-D-gluconate + NAD+ <=> D-Ribulose 5-phosphate + CO2 + NADH + H+ (R10221, EC 1.1.1.343). Catalysed by 6-phosphogluconate dehydrogenase: gnd.
4. D-Ribulose 5-phosphate <=> D-Xylulose 5-phosphate (R01529, EC 5.1.3.1). Catalysed by ribulose-phosphate 3-epimerase: rpe (NBH00_17400).
5. From the product of step 3: D-Ribulose 5-phosphate <=> D-Ribose 5-phosphate. D-Ribose 5-phosphate <=> D-Ribulose 5-phosphate (R01056, EC 5.3.1.6). Catalysed by ribose 5-phosphate isomerase B: rpiB (NBH00_06325), NBH00_09550, NBH00_15080.
6. D-Ribose 5-phosphate + D-Xylulose 5-phosphate <=> Sedoheptulose 7-phosphate + D-Glyceraldehyde 3-phosphate. Sedoheptulose 7-phosphate + D-Glyceraldehyde 3-phosphate <=> D-Ribose 5-phosphate + D-Xylulose 5-phosphate (R01641, EC 2.2.1.1). Catalysed by transketolase: tkt (NBH00_00635).
7. Sedoheptulose 7-phosphate + D-Glyceraldehyde 3-phosphate <=> D-Erythrose 4-phosphate + D-Fructose 6-phosphate (R08575, EC 2.2.1.2). Catalysed by transaldolase: tal (NBH00_09545).
8. D-Erythrose 4-phosphate + D-Xylulose 5-phosphate <=> D-Fructose 6-phosphate + D-Glyceraldehyde 3-phosphate. D-Fructose 6-phosphate + D-Glyceraldehyde 3-phosphate <=> D-Erythrose 4-phosphate + D-Xylulose 5-phosphate (R01067, EC 2.2.1.1). Catalysed by transketolase: tkt.
9. D-Fructose 6-phosphate <=> alpha-D-Glucose 6-phosphate. alpha-D-Glucose 6-phosphate <=> D-Fructose 6-phosphate (R13199, EC 5.3.1.9). Catalysed by glucose-6-phosphate isomerase: NBH00_09540; glucose/mannose-6-phosphate isomerase: NBH00_06440.
10. alpha-D-Glucose 6-phosphate <=> beta-D-Glucose 6-phosphate (R02739, EC 5.3.1.9). Catalysed by glucose-6-phosphate isomerase: NBH00_09540; glucose/mannose-6-phosphate isomerase: NBH00_06440.

[Glycolysis (Embden-Meyerhof pathway), glucose => pyruvate (module M00001, complete in this genome)]
1. alpha-D-Glucose => alpha-D-Glucose 6-phosphate. ATP + alpha-D-Glucose <=> ADP + alpha-D-Glucose 6-phosphate (R01786, EC 2.7.1.2). Catalysed by glucokinase: NBH00_09555, NBH00_13275, NBH00_19155.
2. alpha-D-Glucose 6-phosphate <=> D-Fructose 6-phosphate. Reaction R13199 (NBH00_09540, NBH00_06440), as in step 9 of module M00004.
3. D-Fructose 6-phosphate => D-Fructose 1,6-bisphosphate. ATP + D-Fructose 6-phosphate <=> ADP + D-Fructose 1,6-bisphosphate (R00756, EC 2.7.1.11). Catalysed by ATP-dependent phosphofructokinase / diphosphate-dependent phosphofructokinase: NBH00_05845.
4. D-Fructose 1,6-bisphosphate <=> Glycerone phosphate + D-Glyceraldehyde 3-phosphate (R01068, EC 4.1.2.13). Catalysed by fructose-bisphosphate aldolase, class I: NBH00_18925.
5. Glycerone phosphate <=> D-Glyceraldehyde 3-phosphate. D-Glyceraldehyde 3-phosphate <=> Glycerone phosphate (R01015, EC 5.3.1.1). Catalysed by triosephosphate isomerase (TIM): tpiA (NBH00_07130).
6. D-Glyceraldehyde 3-phosphate <=> 3-Phospho-D-glyceroyl phosphate. D-Glyceraldehyde 3-phosphate + Orthophosphate + NAD+ <=> 3-Phospho-D-glyceroyl phosphate + NADH + H+ (R01061, EC 1.2.1.12). Catalysed by glyceraldehyde 3-phosphate dehydrogenase (phosphorylating): gap (NBH00_07120).
7. 3-Phospho-D-glyceroyl phosphate <=> 3-Phospho-D-glycerate. ATP + 3-Phospho-D-glycerate <=> ADP + 3-Phospho-D-glyceroyl phosphate (R01512, EC 2.7.2.3). Catalysed by phosphoglycerate kinase: NBH00_07125.
8. 3-Phospho-D-glycerate <=> 2-Phospho-D-glycerate. 2-Phospho-D-glycerate <=> 3-Phospho-D-glycerate (R01518, EC 5.4.2.12). Catalysed by 2,3-bisphosphoglycerate-independent phosphoglycerate mutase: gpmI (NBH00_07135); 2,3-bisphosphoglycerate-independent phosphoglycerate mutase: NBH00_22635.
9. 2-Phospho-D-glycerate <=> Phosphoenolpyruvate. 2-Phospho-D-glycerate <=> Phosphoenolpyruvate + H2O (R00658, EC 4.2.1.11). Catalysed by enolase 1/2/3: eno (NBH00_18960).
10. Phosphoenolpyruvate => Pyruvate. ATP + Pyruvate <=> ADP + Phosphoenolpyruvate (R00200, EC 2.7.1.40). Catalysed by pyruvate kinase: pyk (NBH00_01830), pyk (NBH00_23070).

[Citrate cycle (TCA cycle, Krebs cycle) (module M00009, complete in this genome)]
1. Acetyl-CoA + Oxaloacetate <=> Citrate. Citrate + CoA <=> Acetyl-CoA + H2O + Oxaloacetate (R00351, EC 2.3.3.1). Catalysed by citrate synthase: NBH00_23010, NBH00_24235.
2. Citrate => Isocitrate. Citrate <=> cis-Aconitate + H2O (R01325, EC 4.2.1.3). Catalysed by aconitate hydratase: acnA (NBH00_23310). Then: Isocitrate <=> cis-Aconitate + H2O (R01900, EC 4.2.1.3). Catalysed by aconitate hydratase: acnA. Alternatively: Citrate <=> Isocitrate (R01324, EC 4.2.1.3). Catalysed by aconitate hydratase: acnA.
3. Isocitrate => 2-Oxoglutarate. Isocitrate + NADP+ <=> Oxalosuccinate + NADPH + H+ (R01899, EC 1.1.1.42). Catalysed by isocitrate dehydrogenase: NBH00_19270. Then: Oxalosuccinate <=> 2-Oxoglutarate + CO2 (R00268, EC 1.1.1.42). Catalysed by isocitrate dehydrogenase: NBH00_19270. Alternatively: Isocitrate + NADP+ <=> 2-Oxoglutarate + CO2 + NADPH + H+ (R00267, EC 1.1.1.42). Catalysed by isocitrate dehydrogenase: NBH00_19270.
4. 2-Oxoglutarate + Enzyme N6-(lipoyl)lysine => [Dihydrolipoyllysine-residue succinyltransferase] S-succinyldihydrolipoyllysine. 2-Oxoglutarate + Thiamin diphosphate <=> 3-Carboxy-1-hydroxypropyl-ThPP + CO2 (R00621, EC 1.2.4.2). Catalysed by 2-oxoglutarate dehydrogenase E1 component: NBH00_23155. Then: 3-Carboxy-1-hydroxypropyl-ThPP + Enzyme N6-(lipoyl)lysine <=> [Dihydrolipoyllysine-residue succinyltransferase] S-succinyldihydrolipoyllysine + Thiamin diphosphate (R03316, EC 1.2.4.2). Catalysed by 2-oxoglutarate dehydrogenase E1 component: NBH00_23155. Alternatively: 2-Oxoglutarate + Enzyme N6-(lipoyl)lysine <=> [Dihydrolipoyllysine-residue succinyltransferase] S-succinyldihydrolipoyllysine + CO2 (R01700, EC 1.2.4.2). Catalysed by 2-oxoglutarate dehydrogenase E1 component: NBH00_23155.
5. [Dihydrolipoyllysine-residue succinyltransferase] S-succinyldihydrolipoyllysine => Succinyl-CoA + Enzyme N6-(dihydrolipoyl)lysine. Reaction R02570. No gene is listed for this step.
6. Enzyme N6-(dihydrolipoyl)lysine => Enzyme N6-(lipoyl)lysine. Enzyme N6-(dihydrolipoyl)lysine + NAD+ <=> Enzyme N6-(lipoyl)lysine + NADH + H+ (R07618, EC 1.8.1.4). Catalysed by dihydrolipoyl dehydrogenase: lpdA (NBH00_00910), lpdA (NBH00_04555).
- Alternative to steps 4-5: 2-Oxoglutarate <=> Succinyl-CoA. 2 Reduced ferredoxin + Succinyl-CoA + CO2 + 2 H+ <=> 2 Oxidized ferredoxin + 2-Oxoglutarate + CoA (R01197, EC 1.2.7.11, 1.2.7.3). Catalysed by 2-oxoglutarate/2-oxoacid ferredoxin oxidoreductase subunit alpha: NBH00_05870; 2-oxoglutarate/2-oxoacid ferredoxin oxidoreductase subunit beta: NBH00_05865.
7. Succinyl-CoA <=> Succinate. ATP + Succinate + CoA <=> ADP + Orthophosphate + Succinyl-CoA (R00405, EC 6.2.1.5). Catalysed by succinyl-CoA synthetase alpha subunit: sucD (NBH00_01905), NBH00_07185; succinyl-CoA synthetase beta subunit: sucC (NBH00_01910), NBH00_07190.
8. Succinate <=> Fumarate. Quinone + Succinate <=> Hydroquinone + Fumarate (R02164, EC 1.3.5.1). Catalysed by succinate dehydrogenase flavoprotein subunit: NBH00_19300; succinate dehydrogenase iron-sulfur subunit: NBH00_19305; succinate dehydrogenase cytochrome b subunit: NBH00_19310.
9. Fumarate <=> (S)-Malate. (S)-Malate <=> Fumarate + H2O (R01082, EC 4.2.1.2). Catalysed by fumarate hydratase, class II: NBH00_24415.
10. (S)-Malate <=> Oxaloacetate. (S)-Malate + NAD+ <=> Oxaloacetate + NADH + H+ (R00342, EC 1.1.1.37). Catalysed by malate dehydrogenase: NBH00_19250, NBH00_19265.

[Glycine cleavage system (module M00621, complete in this genome)]
1. Glycine + Lipoylprotein <=> [Protein]-S8-aminomethyldihydrolipoyllysine + CO2 (R03425, EC 1.4.4.2). Catalysed by glycine cleavage system P protein (glycine dehydrogenase) subunit 1: gcvPA (NBH00_17525); glycine cleavage system P protein (glycine dehydrogenase) subunit 2: gcvPB (NBH00_17520).
2. [Protein]-S8-aminomethyldihydrolipoyllysine + Tetrahydrofolate <=> Dihydrolipoylprotein + 5,10-Methylenetetrahydrofolate + Ammonia (R04125, EC 2.1.2.10). Catalysed by glycine cleavage system T protein (aminomethyltransferase): gcvT (NBH00_17535).
3. Dihydrolipoylprotein => Lipoylprotein. Dihydrolipoylprotein + NAD+ <=> Lipoylprotein + NADH + H+ (R03815, EC 1.8.1.4). Catalysed by dihydrolipoyl dehydrogenase: lpdA.
4. From the substrate of step 2: Glycine + Tetrahydrofolate => Ammonia + 5,10-Methylenetetrahydrofolate. Glycine + Tetrahydrofolate + NAD+ <=> 5,10-Methylenetetrahydrofolate + Ammonia + CO2 + NADH + H+ (R01221, EC 1.4.1.27). Catalysed by glycine cleavage system P protein (glycine dehydrogenase) subunit 1: gcvPA; glycine cleavage system P protein (glycine dehydrogenase) subunit 2: gcvPB; dihydrolipoyl dehydrogenase: lpdA; glycine cleavage system T protein (aminomethyltransferase): gcvT; glycine cleavage system H protein: NBH00_11885, gcvH (NBH00_11930), NBH00_11935, gcvH (NBH00_17530).

[Serine biosynthesis, glycerate-3P => serine (module M00020, complete in this genome)]
1. 3-Phospho-D-glycerate => 3-Phosphonooxypyruvate. 3-Phospho-D-glycerate + NAD+ <=> 3-Phosphonooxypyruvate + NADH + H+ (R01513, EC 1.1.1.95). Catalysed by D-3-phosphoglycerate dehydrogenase / 2-oxoglutarate reductase: serA (NBH00_16375).
2. 3-Phosphonooxypyruvate => O-Phospho-L-serine. O-Phospho-L-serine + 2-Oxoglutarate <=> 3-Phosphonooxypyruvate + L-Glutamate (R04173, EC 2.6.1.52). Catalysed by phosphoserine aminotransferase: serC (NBH00_16380).
3. O-Phospho-L-serine => L-Serine. O-Phospho-L-serine + H2O <=> L-Serine + Orthophosphate (R00582, EC 3.1.3.3). Catalysed by phosphoserine phosphatase: NBH00_00540, NBH00_00665.

[Cysteine biosynthesis, serine => cysteine (module M00021, complete in this genome)]
1. L-Serine => O-Acetyl-L-serine. L-Serine + Acetyl-CoA <=> O-Acetyl-L-serine + CoA (R00586, EC 2.3.1.30). Catalysed by serine O-acetyltransferase: NBH00_16565.
2. O-Acetyl-L-serine + Hydrogen sulfide => L-Cysteine. O-Acetyl-L-serine + Hydrogen sulfide <=> L-Cysteine + Acetate (R00897, EC 2.5.1.47). Catalysed by cysteine synthase: cysK (NBH00_16575).

[Reductive pentose phosphate cycle (Calvin cycle) (module M00165, partly present)]
1. CO2 + D-Ribulose 1,5-bisphosphate => 3-Phospho-D-glycerate. Reaction R00024. No gene is listed for this step.
2. 3-Phospho-D-glycerate <=> 3-Phospho-D-glyceroyl phosphate. Reaction R01512 (NBH00_07125), as in step 7 of module M00001.
3. 3-Phospho-D-glyceroyl phosphate <=> D-Glyceraldehyde 3-phosphate. Reaction R01061 (gap), as in step 6 of module M00001.
4. D-Glyceraldehyde 3-phosphate <=> Glycerone phosphate. Reaction R01015 (tpiA), as in step 5 of module M00001.
5. D-Glyceraldehyde 3-phosphate + Glycerone phosphate <=> D-Fructose 1,6-bisphosphate. Reaction R01068 (NBH00_18925), as in step 4 of module M00001.
6. D-Fructose 1,6-bisphosphate => D-Fructose 6-phosphate. D-Fructose 1,6-bisphosphate + H2O <=> D-Fructose 6-phosphate + Orthophosphate (R00762, EC 3.1.3.11). Catalysed by fructose-1,6-bisphosphatase II: glpX (NBH00_09590).
7. D-Fructose 6-phosphate + D-Glyceraldehyde 3-phosphate <=> D-Erythrose 4-phosphate + D-Xylulose 5-phosphate. Reaction R01067 (tkt), as in step 8 of module M00004.
8. D-Erythrose 4-phosphate + Glycerone phosphate => Sedoheptulose 1,7-bisphosphate. Sedoheptulose 1,7-bisphosphate <=> Glycerone phosphate + D-Erythrose 4-phosphate (R01829, EC 4.1.2.13). Catalysed by fructose-bisphosphate aldolase, class I: NBH00_18925.
9. From the product of step 7: D-Erythrose 4-phosphate + D-Fructose 6-phosphate <=> Sedoheptulose 7-phosphate + D-Glyceraldehyde 3-phosphate. Reaction R08575 (tal), as in step 7 of module M00004.
10. From the product of step 8: Sedoheptulose 1,7-bisphosphate => Sedoheptulose 7-phosphate. Reaction R01845. No gene is listed for this step.
11. Sedoheptulose 7-phosphate + D-Glyceraldehyde 3-phosphate <=> D-Ribose 5-phosphate + D-Xylulose 5-phosphate. Reaction R01641 (tkt), as in step 6 of module M00004.
12. D-Ribose 5-phosphate <=> D-Ribulose 5-phosphate. Reaction R01056 (rpiB, NBH00_09550, NBH00_15080), as in step 5 of module M00004.
13. From the product of step 11: D-Xylulose 5-phosphate <=> D-Ribulose 5-phosphate. Reaction R01529 (rpe), as in step 4 of module M00004.
14. D-Ribulose 5-phosphate => D-Ribulose 1,5-bisphosphate. Reaction R01523. No gene is listed for this step.

[Reductive citrate cycle (Arnon-Buchanan cycle) (module M00173, partly present)]
1. Acetyl-CoA <=> Pyruvate. 2 Reduced ferredoxin + Acetyl-CoA + CO2 + 2 H+ <=> 2 Oxidized ferredoxin + Pyruvate + CoA (R01196, EC 1.2.7.11). Catalysed by 2-oxoglutarate/2-oxoacid ferredoxin oxidoreductase subunit alpha: NBH00_05870; 2-oxoglutarate/2-oxoacid ferredoxin oxidoreductase subunit beta: NBH00_05865.
2. Pyruvate => Phosphoenolpyruvate. ATP + Pyruvate + Orthophosphate <=> AMP + Phosphoenolpyruvate + Diphosphate (R00206, EC 2.7.9.1). Catalysed by pyruvate, orthophosphate dikinase: NBH00_13345, ppdK (NBH00_14600), NBH00_20660.
3. Phosphoenolpyruvate => Oxaloacetate. Reaction R00345. No gene is listed for this step.
4. Oxaloacetate <=> (S)-Malate. Reaction R00342 (NBH00_19250, NBH00_19265), as in step 10 of module M00009.
5. (S)-Malate <=> Fumarate. Reaction R01082 (NBH00_24415), as in step 9 of module M00009.
6. Fumarate <=> Succinate. Reaction R02164 (NBH00_19300, NBH00_19305, NBH00_19310), as in step 8 of module M00009.
7. Succinate <=> Succinyl-CoA. Reaction R00405 (sucD, NBH00_07185, sucC, NBH00_07190), as in step 7 of module M00009.
8. Succinyl-CoA <=> 2-Oxoglutarate. Reaction R01197 (NBH00_05870, NBH00_05865), as in the alternative to steps 4-5 of module M00009.
9. 2-Oxoglutarate <=> Isocitrate. Reaction R00267 (NBH00_19270), as in step 3 of module M00009.
10. Isocitrate => cis-Aconitate. Reaction R01900 (acnA), as in step 2 of module M00009.
11. cis-Aconitate => Citrate. Reaction R01325 (acnA), as in step 2 of module M00009.
12. Citrate => (3S)-Citryl-CoA. Reaction R01322. No gene is listed for this step.
13. (3S)-Citryl-CoA => Oxaloacetate + Acetyl-CoA. Reaction R00354. No gene is listed for this step.

[Formaldehyde assimilation, serine pathway (module M00346, partly present)]
1. Glycine => L-Serine. 5,10-Methylenetetrahydrofolate + Glycine + H2O <=> Tetrahydrofolate + L-Serine (R00945, EC 2.1.2.1). Catalysed by glycine hydroxymethyltransferase: NBH00_06330.
2. L-Serine => Hydroxypyruvate. L-Serine + Glyoxylate <=> Hydroxypyruvate + Glycine (R00588, EC 2.6.1.45). Catalysed by alanine-glyoxylate transaminase / serine-glyoxylate transaminase / serine-pyruvate transaminase: NBH00_23050.
3. Hydroxypyruvate => D-Glycerate. Reaction R01388. No gene is listed for this step.
4. D-Glycerate => 2-Phospho-D-glycerate. Reaction R08572. No gene is listed for this step.
5. 2-Phospho-D-glycerate <=> Phosphoenolpyruvate. Reaction R00658 (eno), as in step 9 of module M00001.
6. Phosphoenolpyruvate => Oxaloacetate. Reaction R00345. No gene is listed for this step.
7. Oxaloacetate <=> (S)-Malate. Reaction R00342 (NBH00_19250, NBH00_19265), as in step 10 of module M00009.
8. (S)-Malate => L-Malyl-CoA. Reaction R01256. No gene is listed for this step.
9. L-Malyl-CoA <=> Glyoxylate. L-Malyl-CoA <=> Acetyl-CoA + Glyoxylate (R00473, EC 4.1.3.24). Catalysed by malyl-CoA/(S)-citramalyl-CoA lyase: NBH00_07200.
10. Glyoxylate => Glycine. Reaction R00588 (NBH00_23050), as in step 2 of module M00346.

[Propanoyl-CoA metabolism, propanoyl-CoA => succinyl-CoA (module M00741, partly present)]
1. Propanoyl-CoA => (S)-Methylmalonyl-CoA. ATP + Propanoyl-CoA + HCO3- <=> ADP + Orthophosphate + (S)-Methylmalonyl-CoA (R01859, EC 6.4.1.3). Catalysed by propionyl-CoA carboxylase alpha subunit: NBH00_18260; acetyl-CoA/propionyl-CoA/long-chain acyl-CoA carboxylase, biotin carboxylase, biotin carboxyl carrier protein: NBH00_01945.
2. (S)-Methylmalonyl-CoA => (R)-Methylmalonyl-CoA. (R)-Methylmalonyl-CoA <=> (S)-Methylmalonyl-CoA (R02765, EC 5.1.99.1). Catalysed by methylmalonyl-CoA/ethylmalonyl-CoA epimerase: mce (NBH00_24540).
3. (R)-Methylmalonyl-CoA <=> Succinyl-CoA (R00833, EC 5.4.99.2). Catalysed by methylmalonyl-CoA mutase, N-terminal domain: NBH00_02035, NBH00_09860; methylmalonyl-CoA mutase, C-terminal domain: NBH00_20015.

[Further reactions]
- Acetyl-CoA => Malonyl-CoA. ATP + Acetyl-CoA + HCO3- <=> ADP + Orthophosphate + Malonyl-CoA (R00742, EC 6.4.1.2). Catalysed by acetyl-CoA carboxylase biotin carboxyl carrier protein: NBH00_05570, NBH00_08315; acetyl-CoA/propionyl-CoA/long-chain acyl-CoA carboxylase, biotin carboxylase, biotin carboxyl carrier protein: NBH00_01945.
- 3-Hydroxypropionyl-CoA => Propenoyl-CoA. 3-Hydroxypropionyl-CoA <=> Propenoyl-CoA + H2O (R03045, EC 4.2.1.116, 4.2.1.17). Catalysed by 3-hydroxyacyl-CoA dehydrogenase / enoyl-CoA hydratase / 3-hydroxybutyryl-CoA epimerase: NBH00_04375; 3-hydroxypropionyl-coenzyme A dehydratase: NBH00_05565, NBH00_06975.
- Propanoyl-CoA <=> L-erythro-3-Methylmalyl-CoA. Propanoyl-CoA + Glyoxylate <=> L-erythro-3-Methylmalyl-CoA (R00934, EC 4.1.3.24). Catalysed by malyl-CoA/(S)-citramalyl-CoA lyase: NBH00_07200.
- (3S)-Citramalyl-CoA <=> Acetyl-CoA + Pyruvate (R00237, EC 4.1.3.25). Catalysed by malyl-CoA/(S)-citramalyl-CoA lyase: NBH00_07200.
- Crotonoyl-CoA <=> (S)-3-Hydroxybutanoyl-CoA. (S)-3-Hydroxybutanoyl-CoA <=> Crotonoyl-CoA + H2O (R03026, EC 4.2.1.17). Catalysed by 3-hydroxyacyl-CoA dehydrogenase / enoyl-CoA hydratase / 3-hydroxybutyryl-CoA epimerase: NBH00_04375; enoyl-CoA hydratase / 3-hydroxyacyl-CoA dehydrogenase: NBH00_06140.
- (S)-3-Hydroxybutanoyl-CoA <=> Acetoacetyl-CoA. (S)-3-Hydroxybutanoyl-CoA + NAD+ <=> Acetoacetyl-CoA + NADH + H+ (R01975, EC 1.1.1.35). Catalysed by 3-hydroxyacyl-CoA dehydrogenase / enoyl-CoA hydratase / 3-hydroxybutyryl-CoA epimerase: NBH00_04375; enoyl-CoA hydratase / 3-hydroxyacyl-CoA dehydrogenase: NBH00_06140.
- Acetoacetyl-CoA <=> Acetyl-CoA. 2 Acetyl-CoA <=> CoA + Acetoacetyl-CoA (R00238, EC 2.3.1.9). Catalysed by acetyl-CoA C-acetyltransferase: NBH00_04370, NBH00_04635, bktB (NBH00_05470), NBH00_08545, NBH00_09410, NBH00_09835, NBH00_12570, NBH00_16665, NBH00_18280, NBH00_19945, NBH00_20310.
- Crotonoyl-CoA => (2S)-Ethylmalonyl-CoA. (2S)-Ethylmalonyl-CoA + NADP+ <=> Crotonoyl-CoA + CO2 + NADPH + H+ (R09291, EC 1.3.1.85). Catalysed by crotonyl-CoA carboxylase/reductase: ccrA (NBH00_07305).
- (2S)-Ethylmalonyl-CoA <=> (2R)-Ethylmalonyl-CoA (R09979, EC 5.1.99.1). Catalysed by methylmalonyl-CoA/ethylmalonyl-CoA epimerase: mce.
- (2R)-Ethylmalonyl-CoA <=> (2S)-Methylsuccinyl-CoA (R09292, EC 5.4.99.63). Catalysed by ethylmalonyl-CoA mutase: NBH00_07265.
- Hydrogen peroxide => Oxygen. 2 Hydrogen peroxide <=> Oxygen + 2 H2O (R00009, EC 1.11.1.6). Catalysed by catalase: NBH00_11595.
- Glyoxylate + L-Glutamate => 2-Oxoglutarate + Glycine. Glycine + 2-Oxoglutarate <=> Glyoxylate + L-Glutamate (R00372, EC 2.6.1.44). Catalysed by alanine-glyoxylate transaminase / serine-glyoxylate transaminase / serine-pyruvate transaminase: NBH00_23050.
- Glyoxylate => Glycine. L-Alanine + Glyoxylate <=> Pyruvate + Glycine (R00369, EC 2.6.1.44). Catalysed by alanine-glyoxylate transaminase / serine-glyoxylate transaminase / serine-pyruvate transaminase: NBH00_23050.
- (S)-Malate <=> Pyruvate. (S)-Malate + NAD+ <=> Pyruvate + CO2 + NADH + H+ (R00214, EC 1.1.1.38). Catalysed by malate dehydrogenase (oxaloacetate-decarboxylating): NBH00_13885, NBH00_15785.
- Coenzyme M 7-mercaptoheptanoylthreonine-phosphate heterodisulfide => Coenzyme B + Coenzyme M. Coenzyme B + Coenzyme M + 2 Oxidized ferredoxin <=> Coenzyme M 7-mercaptoheptanoylthreonine-phosphate heterodisulfide + 2 Reduced ferredoxin + 2 H+ (R11931, EC 1.8.7.3). Catalysed by heterodisulfide reductase subunit B2: NBH00_11860; heterodisulfide reductase subunit C2: NBH00_11855.
- Coenzyme M 7-mercaptoheptanoylthreonine-phosphate heterodisulfide => Coenzyme B + Coenzyme M. Coenzyme B + Coenzyme M + 2 Coenzyme F420 + 2 Reduced ferredoxin + 2 H+ <=> Coenzyme M 7-mercaptoheptanoylthreonine-phosphate heterodisulfide + 2 Reduced coenzyme F420 + 2 Oxidized ferredoxin (R11928, EC 1.8.98.4). Catalysed by heterodisulfide reductase subunit B2: NBH00_11860; heterodisulfide reductase subunit C2: NBH00_11855.
- Coenzyme M 7-mercaptoheptanoylthreonine-phosphate heterodisulfide => Coenzyme B + Coenzyme M. Coenzyme B + Coenzyme M + 2 Reduced ferredoxin + 2 H+ <=> Coenzyme M 7-mercaptoheptanoylthreonine-phosphate heterodisulfide + 2 Oxidized ferredoxin + 2 Hydrogen (R11943, EC 1.8.98.5). Catalysed by heterodisulfide reductase subunit B2: NBH00_11860; heterodisulfide reductase subunit C2: NBH00_11855.
- Coenzyme M 7-mercaptoheptanoylthreonine-phosphate heterodisulfide => Coenzyme B + Coenzyme M. Coenzyme B + Coenzyme M + 2 Reduced ferredoxin + 2 CO2 + 2 H+ <=> Coenzyme M 7-mercaptoheptanoylthreonine-phosphate heterodisulfide + 2 Oxidized ferredoxin + 2 Formate (R11944, EC 1.8.98.6). Catalysed by heterodisulfide reductase subunit B2: NBH00_11860; heterodisulfide reductase subunit C2: NBH00_11855.
- Acetate => Acetyl-CoA. ATP + Acetate + CoA <=> AMP + Diphosphate + Acetyl-CoA (R00235, EC 6.2.1.1). Catalysed by acetyl-CoA synthetase: acs (NBH00_08875), NBH00_10480, NBH00_20050, NBH00_22550, acs (NBH00_22700).
- 10-Formyltetrahydrofolate => 5,10-Methenyltetrahydrofolate. 5,10-Methenyltetrahydrofolate + H2O <=> 10-Formyltetrahydrofolate + H+ (R01655, EC 3.5.4.9). Catalysed by methylenetetrahydrofolate dehydrogenase (NADP+) / methenyltetrahydrofolate cyclohydrolase: folD (NBH00_16520).
- 5,10-Methenyltetrahydrofolate => 5,10-Methylenetetrahydrofolate. 5,10-Methylenetetrahydrofolate + NADP+ <=> 5,10-Methenyltetrahydrofolate + NADPH (R01220, EC 1.5.1.5). Catalysed by methylenetetrahydrofolate dehydrogenase (NADP+) / methenyltetrahydrofolate cyclohydrolase: folD.
- 5,10-Methylenetetrahydrofolate => 5-Methyltetrahydrofolate. 5-Methyltetrahydrofolate + NAD+ <=> 5,10-Methylenetetrahydrofolate + NADH + H+ (R07168, EC 1.5.1.54). Catalysed by methylenetetrahydrofolate reductase (NADH): metF (NBH00_23030).
- Propanoyl-CoA => Propenoyl-CoA. Electron-transferring flavoprotein + Propanoyl-CoA <=> Reduced electron-transferring flavoprotein + Propenoyl-CoA (R04432, EC 1.3.8.1). Catalysed by butyryl-CoA dehydrogenase: NBH00_09845.
- Propanoyl-CoA => Propenoyl-CoA. Propanoyl-CoA + Oxygen <=> Propenoyl-CoA + Hydrogen peroxide (R12356, EC 1.3.3.6). Catalysed by acyl-CoA oxidase: NBH00_09185.
- D-Ribose 5-phosphate <=> 5-Phospho-alpha-D-ribose 1-diphosphate. ATP + D-Ribose 5-phosphate <=> AMP + 5-Phospho-alpha-D-ribose 1-diphosphate (R01049, EC 2.7.6.1). Catalysed by ribose-phosphate pyrophosphokinase: NBH00_19075.
- 2-Oxoglutarate <=> L-Glutamate. L-Glutamate + NADP+ + H2O <=> 2-Oxoglutarate + Ammonia + NADPH + H+ (R00248, EC 1.4.1.3). Catalysed by glutamate dehydrogenase (NAD(P)+): NBH00_00775, NBH00_07220.
- (Z)-But-2-ene-1,2,3-tricarboxylate <=> (2S,3R)-3-Hydroxybutane-1,2,3-tricarboxylate. (2S,3R)-3-Hydroxybutane-1,2,3-tricarboxylate <=> (Z)-But-2-ene-1,2,3-tricarboxylate + H2O (R04425, EC 4.2.1.99). Catalysed by aconitate hydratase A / 2-methylisocitrate dehydratase: acnA.
- Pyruvate => Acetyl-CoA. Pyruvate + CoA + NAD+ <=> Acetyl-CoA + CO2 + NADH + H+ (R00209, EC 1.2.1.104). Catalysed by pyruvate dehydrogenase E1 component: aceE (NBH00_04540); dihydrolipoyl dehydrogenase: lpdA; pyruvate dehydrogenase E2 component (dihydrolipoyllysine-residue acetyltransferase): NBH00_00890, aceF (NBH00_04545).
- Butanoyl-CoA => Crotonoyl-CoA. Butanoyl-CoA + FAD <=> FADH2 + Crotonoyl-CoA (R01175, EC 1.3.3.6, 1.3.8.1). Catalysed by acyl-CoA oxidase: NBH00_09185; butyryl-CoA dehydrogenase: NBH00_09845.
- (S)-3-Hydroxybutanoyl-CoA <=> Acetoacetyl-CoA. (S)-3-Hydroxybutanoyl-CoA + NADP+ <=> Acetoacetyl-CoA + NADPH + H+ (R01976, EC 1.1.1.157). Catalysed by 3-hydroxybutyryl-CoA dehydrogenase: NBH00_04325, NBH00_10125, NBH00_20330.
- 2-Oxoglutarate => Succinyl-CoA. 2-Oxoglutarate + CoA + NAD+ <=> Succinyl-CoA + CO2 + NADH + H+ (R08549, EC 1.2.1.105). Catalysed by 2-oxoglutarate dehydrogenase E1 component: NBH00_23155; dihydrolipoyl dehydrogenase: lpdA.
- alpha-D-Glucose 6-phosphate <=> beta-D-Fructose 6-phosphate (R02740, EC 5.3.1.9). Catalysed by glucose-6-phosphate isomerase: NBH00_09540; glucose/mannose-6-phosphate isomerase: NBH00_06440.
- L-Serine => Ammonia + Pyruvate. L-Serine <=> Pyruvate + Ammonia (R00220, EC 4.3.1.19). Catalysed by threonine dehydratase: ilvA (NBH00_10385).
- Formate => CO2. Formate + NAD+ <=> H+ + CO2 + NADH (R00519, EC 1.17.1.9). Catalysed by formate dehydrogenase major subunit: NBH00_07675, NBH00_16880; formate dehydrogenase iron-sulfur subunit: NBH00_07680, NBH00_16875, NBH00_19605.
- Formaldehyde => Formate. S-(Hydroxymethyl)glutathione + NAD+ <=> S-Formylglutathione + NADH + H+ (R06983, EC 1.1.1.284). Catalysed by S-(hydroxymethyl)glutathione dehydrogenase / alcohol dehydrogenase: NBH00_06870.

[Modules complete in this genome]
- Serine biosynthesis, glycerate-3P => serine (M00020)
- Cysteine biosynthesis, serine => cysteine (M00021)
- Citrate cycle, first carbon oxidation, oxaloacetate => 2-oxoglutarate (M00010)
- Citrate cycle, second carbon oxidation, 2-oxoglutarate => oxaloacetate (M00011)
- Glycolysis, core module involving three-carbon compounds (M00002)
- Pentose phosphate pathway (Pentose phosphate cycle) (M00004)
- PRPP biosynthesis, ribose-5P => PRPP (M00005)
- Pentose phosphate pathway, oxidative phase, glucose-6P => ribulose-5P (M00006)
- Glycolysis (Embden-Meyerhof pathway), glucose => pyruvate (M00001)
- Pentose phosphate pathway, non-oxidative phase, fructose-6P => ribose-5P (M00007)
- Citrate cycle (TCA cycle, Krebs cycle) (M00009)
- Glycine cleavage system (M00621)
- Pyruvate oxidation, pyruvate => acetyl-CoA (M00307)
